Arginine and proline metabolism in an organism or community that the file does not name
Subsystem of Mycoplasmoidaceae_MAG_06__testmultiplegenomes_RAST_fbamodel_SEED_model (TheMEMOLab/SalmonMicrobialGenomeAtlas_SMGA), a genome-scale metabolic model of an organism or community that the file does not name. It holds 3 reactions and 6 genes.
The model file names no subsystems; reactions are grouped by the subsystem or pathway that their identifiers have in BiGG, VMH, KEGG or MetaCyc, so a group may be only a fragment of its pathway.

reaction | equation | compartment | EC | gene rule | PMID
rxn02374_c0: L-glutamate 5-semialdehyde dehydratase (spontaneous) | L-Glutamate5-semialdehyde -> H2O + H+ + 1-Pyrroline-5-carboxylate | cytosol_0 | - | unknown gene | -
rxn00395_c0: L-Arginine iminohydrolase | H2O + L-Arginine -> NH3 + Citrulline | cytosol_0 | 3.5.3.6 | Mycoplasmoidaceae_MAG_06__testmultiplegenomes.RAST.CDS.142 or Mycoplasmoidaceae_MAG_06__testmultiplegenomes.RAST.CDS.140 or Mycoplasmoidaceae_MAG_06__testmultiplegenomes.RAST.CDS.141 | -
rxn01019_c0: Carbamoyl-phosphate:L-ornithine carbamoyltransferase | Ornithine + Carbamoylphosphate -> Phosphate + H+ + Citrulline | cytosol_0 | 2.1.3.3 | Mycoplasmoidaceae_MAG_06__testmultiplegenomes.RAST.CDS.145 or Mycoplasmoidaceae_MAG_06__testmultiplegenomes.RAST.CDS.144 or Mycoplasmoidaceae_MAG_06__testmultiplegenomes.RAST.CDS.143 | -

Genes: Mycoplasmoidaceae_MAG_06__testmultiplegenomes.RAST.CDS.142, Mycoplasmoidaceae_MAG_06__testmultiplegenomes.RAST.CDS.140, Mycoplasmoidaceae_MAG_06__testmultiplegenomes.RAST.CDS.141, Mycoplasmoidaceae_MAG_06__testmultiplegenomes.RAST.CDS.145, Mycoplasmoidaceae_MAG_06__testmultiplegenomes.RAST.CDS.144, Mycoplasmoidaceae_MAG_06__testmultiplegenomes.RAST.CDS.143